Nucleotide salvage pathway in Escherichia coli DEC7A
Subsystem of AGORA2 Escherichia coli DEC7A, a genome-scale metabolic model of Escherichia coli DEC7A, version 2.01. It holds 4 reactions and 6 genes.

1. Adenine Phosphoribosyltransferase, EC 2.4.2.7, 2.4.2.8
   Adenine + 5-Phospho-alpha-D-ribose 1-diphosphate → AMP + Diphosphate  (cytosol)
   Genes: WP_000127356.1 or ECDEC7A_RS19810

2. Guanine Phosphoribosyltransferase, EC 2.4.2.22, 2.4.2.7, 2.4.2.8
   Guanine + 5-Phospho-alpha-D-ribose 1-diphosphate → GMP + Diphosphate  (cytosol)
   Genes: ECDEC7A_RS21490 or ECDEC7A_RS20700

3. Hypoxanthine Phosphoribosyltransferase (Hypoxanthine), EC 2.4.2.8
   Hypoxanthine + 5-Phospho-alpha-D-ribose 1-diphosphate → IMP + Diphosphate  (cytosol)
   Genes: ECDEC7A_RS21490

4. uracil phosphoribosyltransferase, EC 2.4.2.9
   5-Phospho-alpha-D-ribose 1-diphosphate + uracil → Diphosphate + UMP  (cytosol)
   Genes: (ECDEC7A_RS09880 or WP_001295473.1) and unknown gene